GCF_964252475.1 (pascalaldo/bigg_models_data): Oxidoreduction of electron transfer metabolites
Organism: an organism or community that the file does not name
3 reactions and 4 genes.
The model file names no subsystems; reactions are grouped by the subsystem or pathway that their identifiers have in BiGG, VMH, KEGG or MetaCyc, so a group may be only a fragment of its pathway.

1. CO2FO
   Carbon monoxide + Oxidized ferredoxin + H2O → CO2 + Reduced ferredoxin + 2 H+  (cytosol)
   Genes: CLOINNGCF_964252475_11050

2. FNRR3
   Oxidized ferredoxin + Hydrogen → Reduced ferredoxin + 2 H+  (cytosol)
   Genes: CLOINNGCF_964252475_13015 or CLOINNGCF_964252475_18125

3. NADH dehydrogenase (ubiquinone-8 & 3.5 protons), EC 1.6.5.3
   4.5 H+ [cytosol] + NADH [cytosol] + Ubiquinone-8 [cytosol] → 3.5 H+ [extracellular space] + NAD+ [cytosol] + Ubiquinol-8 [cytosol]
   Genes: CLOINNGCF_964252475_07295
   MetaNetX MNXR101873